Pathway: Vancomycin resistance - Pseudomonas oryzihabitans USDA-ARS-USMARC-56511
KEGG pathway por01502
Organism: Pseudomonas oryzihabitans USDA-ARS-USMARC-56511 (Prokaryotes > Bacteria > other Gammaproteobacteria > Pseudomonas)
Derived from the reference map by orthology, which does not show that the pathway is active here.
Class: Human Diseases > Drug resistance: antimicrobial

Vancomycin (VCM) is a glycopeptide antibiotic agent that inhibits the synthesis of peptidolgycan in the production of bacterial cell walls. It is active in most Gram-positive bacteria and acts by binding to the D-Ala-D-Ala C-terminus of pentapeptide, thus blocking the addition of subunits to the peptidoglycan backbone. The resistance to VCM was first described among enterococci in the late 1980s in Europe. Subsequently, vancomycin-resistant enteococci (VRE) have been observed in many countries. The genes encoding resistance are carried on plasmids that can tranfer themselves from cell to cell and on tranponsons that can jump from plamids to the chromosome. Up to now, at least six resistance operon types are characterized, namely VanA, VanB, VanC, VanD, VanE and VanG. The VanA and VanB operons are detected on plasmids or in the chromosome, whereas the rest are found in the chromosome. In addition, Streptomyces, which is non-pathogenic, non-glycopeptide-producing actinomycete, also shows high-level resistance to VCM. In Streptomyces, novel genes (vanK and vanJ) are characterized with no counterparts found in the resistance clusters of pathogenic bacteria. The expression of vancomycin resistance pathway is induced by the VanS-VanR two component system, and D-Ala-D-Lac or D-Ala-D-Ser dipsipeptides are formed in place of D-Ala-D-Ala dipeptide. Thus, VCM cannot bind to pentadepsipeptide[D-Lac] or pentadepsipeptide[D-Ser]. The D-Ala-D-Lac variation shows high levels of resistance to VCM, especially in VanA type, wheras the D-Ala-D-Ser variation shows low levels of resistance. The modified pepidoglycan can interact with cross-linking enzymes (PBPs), thus cell wall is successfully formed.

Genes:
- APT59_19495: D-alanine--D-alanine ligase [K01921; EC 6.3.2.4]
- alr (APT59_01350): alanine racemase [K01775; EC 5.1.1.1]
- APT59_17235: UDP-N-acetylmuramoyl-tripeptide--D-alanyl-D-alanine ligase [K01929; EC 6.3.2.10]
- APT59_17230: phospho-N-acetylmuramoyl-pentapeptide-transferase [K01000; EC 2.7.8.13]
- murG (APT59_17215): UDP-N-acetylglucosamine--N-acetylmuramyl-(pentapeptide) pyrophosphoryl-undecaprenol N-acetylglucosamine transferase [K02563; EC 2.4.1.227]
